Exchange and demand reactions in Clostridium acetobutylicum ATCC 824
Subsystem of KBase model GCF_000008765.1, a genome-scale metabolic model of Clostridium acetobutylicum ATCC 824. It holds 103 reactions.

Boundary reactions, extracellular space, leaves the system: Gly-Gln; L-Serine; GLCN; BET; Gly-Cys; D-Alanine; L-Aspartate; Choline sulfate; D-Mannitol; L-methionine R-oxide; Gly-Met; Spermidine; gly-asp-L; Vitamin B12; N-Acetyl-D-glucosamine; CELB; Gly-Phe; Glycerol-3-phosphate; D-Methionine; Sorbitol; Hg2+; Sucrose; Maltose; Nitrite; Ala-His; Uracil; Ursin; Cys-Gly; L-Malate; L-Glutamine; L-Valine; Ala-Gln; Cd2+; Cbl; L-alanylglycine; Ala-Leu; LACT; BIOT; L-Methionine S-oxide; L-Glutamate; GLUM; L-Arabinose; Pb; L-Idonate; L-Methionine; CO2; Vitamin B12r; Gly-Tyr; Carnitine; Riboflavin; Galactose; ala-L-asp-L; Gly-Leu; ala-L-glu-L; L-Lysine; Ferrichrome; gly-glu-L; met-L-ala-L; L-Tryptophan; Xylose; Aminoethanol; L-Leucine; 4-Hydroxy-benzylalcohol; gly-pro-L; Glycerol; PPi; Putrescine; TRHL; L-Proline; Glycine; Salicin; L-Isoleucine; Dulcose; D-Mannose; 2-Oxoglutarate; HYXN; D-Serine; Choline; ala-L-Thr-L; gly-asn-L; D-Fructose.
Boundary reactions, extracellular space, both ways: Fe2+; Ca2+; O2; H+; Sulfate; Cl-; Mn2+; Molybdate; fe3; K+; Co2+; Phosphate; Cu2+; Zn2+; Mg; D-Glucose; NH3; Na+; H2O.
Boundary reactions, cytosol, leaves the system: Biomass; glycogen(n-1); S-Adenosyl-4-methylthio-2-oxobutanoate.